One subsystem of 2702.94 (emmamglass/bacterialvaginosis_interactions), a genome-scale metabolic model of Gardnerella vaginalis: 15 reactions and 19 genes.
The model file names no subsystems; reactions are grouped by the subsystem or pathway that their identifiers have in BiGG, VMH, KEGG or MetaCyc, so a group may be only a fragment of its pathway.
The model names genes by KEGG entries, such as bbp:BBPR_1137. These are probably homologs, not this organism's own genes.

1. Rxnbwi-19.X, EC 2.7.1.23
   ATP + NAD <-> NADP + ADP + H+  (cytosol)
   Genes: bbp:BBPR_1137

2. Nad(P)(+) Transhydrogenase (B-Specific), EC 1.6.1.1, 1.6.1.2, 1.6.1.3
   NAD + NADPH <-> NADH + NADP  (cytosol)
   Genes: bni:BANAN_04495 or bks:BBKW_0846 or bbv:HMPREF9228_0939

3. NAD diphosphatase, EC 3.6.1.22, 3.6.1.9
   H2O + NAD -> AMP + 2 H+ + Nicotinamide ribonucleotide  (cytosol)
   Genes: bact:AB656_00285

4. Atp:Nicotinamide-Nucleotide Adenylyltransferase, Nucleus, EC 2.7.7.1, 2.7.7.18
   Nicotinamide ribonucleotide + ATP <-> NAD + PPi  (cytosol)
   Genes: mul:MUL_3692 or pdo:PSDT_0525

5. Nicotinamide-D-ribonucleotide amidohydrolase, EC 3.5.1.42
   H2O + Nicotinamide ribonucleotide <-> NH3 + Nicotinate ribonucleotide  (cytosol)
   Genes: bact:AB656_02830

6. Nicotinate Phosphoribosyltransferase, EC 2.4.2.11
   Nicotinate ribonucleotide + PPi <-> Niacin + PRPP  (cytosol)
   Genes: aaxa:NCTC10138_01451 or pdo:PSDT_0273

7. Nicotinate-Nucleotide:Pyrophosphate Phosphoribosyltransferase (Carboxylating), EC 2.4.2.19
   H+ + PRPP + Quinolinate -> CO2 + PPi + Nicotinate ribonucleotide  (cytosol)

8. Atp:Nicotinamide-Nucleotide Adenylyltransferase, Nucleus, EC 2.7.7.1, 2.7.7.18
   ATP + Nicotinate ribonucleotide -> Deamido-NAD + PPi  (cytosol)
   Genes: mul:MUL_3692 or pdo:PSDT_0525

9. Nad(+) Synthase (Glutamine-Hydrolysing), EC 6.3.5.1
   H2O + ATP + L-Glutamine + Deamido-NAD -> NAD + PPi + AMP + L-Glutamate + 2 H+  (cytosol)
   Genes: pdo:PSDT_0759

10. Deamino-NAD+ nucleotidohydrolase, EC 3.6.1.22, 3.6.1.9
   H2O + Deamido-NAD <-> AMP + 2 H+ + Nicotinate ribonucleotide  (cytosol)
   Genes: bact:AB656_00285

11. Nicotinate D-ribonucleotide phosphohydrolase, EC 3.1.3.5
   H2O + Nicotinate ribonucleotide -> Nicotinate D-ribonucleoside + Phosphate  (cytosol)
   Genes: bih:BIP78_1623 or bpsc:BBPC_1832 or ibu:IB211_02953c

12. Nicotinamidase, EC 3.5.1.19, 3.5.1.4
   Nicotinamide + H2O <-> NH3 + Niacin  (cytosol)
   Genes: bbru:Bbr_0877

13. Nicotinamide ribonucleotide phosphohydrolase, EC 3.1.3.5
   H2O + Nicotinamide ribonucleotide <-> Phosphate + N-Ribosylnicotinamide  (cytosol)
   Genes: bih:BIP78_1623 or bpsc:BBPC_1832 or ibu:IB211_02953c

14. N-ribosylnicotinamide ribohydrolase, EC 3.2.2.-, 3.2.2.1
   N-Ribosylnicotinamide + H2O -> beta-D-Ribofuranose + H+ + Nicotinamide  (cytosol)
   Genes: csph:CSPHI_09785 or gva:HMPREF0424_0577 or bpsc:BBPC_0569

15. Quinolinate Synthase, EC 2.5.1.72
   Iminoaspartate + Glycerone-phosphate -> Quinolinate + 2 H2O + Phosphate + H+  (cytosol)
   Genes: saga:M5M_19155

Subsystem: Nicotinate and nicotinamide metabolism